SRR9205826.asm1 (Gibbons-Lab/2021_microbiome_course_data): One carbon pool by folate
Organism: an organism or community that the file does not name
3 reactions and 4 genes.
The model file names no subsystems; reactions are grouped by the subsystem or pathway that their identifiers have in BiGG, VMH, KEGG or MetaCyc, so a group may be only a fragment of its pathway.

reaction | equation | compartment | EC | gene rule | PMID
DHFR2i: Dihydrofolate reductase (NAD+) | 7,8-Dihydrofolate + H+ + NADH -> NAD+ + 5,6,7,8-Tetrahydrofolate | cytosol | 1.5.1.3 | k141_29_71 | -
GCCb: Glycine cleavage complex | S Aminomethyldihydrolipoylprotein CH6NS2X + 5,6,7,8-Tetrahydrofolate -> Dihydrolipolprotein H2S2X + 5,10-Methylenetetrahydrofolate + Ammonium | cytosol | 2.1.2.10 | k141_35_99 or (k141_35_99 and k141_8_56) | -
FGFT_1 | N1-(5-Phospho-D-ribosyl)glycinamide + H2O + 5,10-Methenyltetrahydrofolate -> N2-Formyl-N1-(5-phospho-D-ribosyl)glycinamide + 2 H+ + 5,6,7,8-Tetrahydrofolate | cytosol | - | k141_67_12 | -